SRR9205817.asm1 (Gibbons-Lab/2021_microbiome_course_data): Transport, Inner Membrane (part 2 of 2)
Organism: an organism or community that the file does not name
209 reactions and 77 genes.
The model file names no subsystems; reactions are grouped by the subsystem or pathway that their identifiers have in BiGG, VMH, KEGG or MetaCyc, so a group may be only a fragment of its pathway.

reaction | equation | compartment | EC | gene rule | PMID
M_XYLtpp: Passive diffusion | M-Xylene [periplasm] <-> M-Xylene [cytosol] | several | - | - | -
N2trpp: Nitrogen exchange, diffusion (periplasm) | Nitrogen [periplasm] <-> Nitrogen [cytosol] | several | - | - | -
NH4t3pp: Ammonia transport out via proton antiport | H+ [periplasm] + Ammonium [cytosol] -> H+ [cytosol] + Ammonium [periplasm] | several | - | k141_14_7 | -
NO3abcpp: Nitrate transport via ABC system (periplasm) | ATP [cytosol] + H2O [cytosol] + Nitrate [periplasm] -> ADP [cytosol] + H+ [cytosol] + Nitrate [cytosol] + Phosphate [cytosol] | several | 3.6.3.26 | k141_48_50 | -
ORNabcpp: Ornithine transport via ABC system (periplasm) | ATP [cytosol] + H2O [cytosol] + Ornithine [periplasm] -> ADP [cytosol] + H+ [cytosol] + Ornithine [cytosol] + Phosphate [cytosol] | several | 3.6.3.21 | k141_130_107 or k141_80_31 | -
PA120abcpp: Phosphatidate transport via ABC system (n-C12:0, periplasm) | ATP [cytosol] + H2O [cytosol] + 1,2-didodecanoyl-sn-glycerol 3-phosphate [cytosol] -> ADP [cytosol] + H+ [cytosol] + 1,2-didodecanoyl-sn-glycerol 3-phosphate [periplasm] + Phosphate [cytosol] | several | - | k141_130_68 | -
PA140abcpp: Phosphatidate transport via ABC system (n-C14:0, periplasm) | ATP [cytosol] + H2O [cytosol] + 1,2-ditetradecanoyl-sn-glycerol 3-phosphate [cytosol] -> ADP [cytosol] + H+ [cytosol] + 1,2-ditetradecanoyl-sn-glycerol 3-phosphate [periplasm] + Phosphate [cytosol] | several | - | k141_130_68 | -
PA141abcpp: Phosphatidate transport via ABC system (n-C14:1, periplasm) | ATP [cytosol] + H2O [cytosol] + 1,2-ditetradec-7-enoyl-sn-glycerol 3-phosphate [cytosol] -> ADP [cytosol] + H+ [cytosol] + 1,2-ditetradec-7-enoyl-sn-glycerol 3-phosphate [periplasm] + Phosphate [cytosol] | several | - | k141_130_68 | -
PA160abcpp: Phosphatidate transport via ABC system (n-C16:0, periplasm) | ATP [cytosol] + H2O [cytosol] + 1,2-dihexadecanoyl-sn-glycerol 3-phosphate [cytosol] -> ADP [cytosol] + H+ [cytosol] + 1,2-dihexadecanoyl-sn-glycerol 3-phosphate [periplasm] + Phosphate [cytosol] | several | - | k141_130_68 | -
PA161abcpp: Phosphatidate transport via ABC system (n-C16:1, periplasm) | ATP [cytosol] + H2O [cytosol] + 1,2-dihexadec-9-enoyl-sn-glycerol 3-phosphate [cytosol] -> ADP [cytosol] + H+ [cytosol] + 1,2-dihexadec-9-enoyl-sn-glycerol 3-phosphate [periplasm] + Phosphate [cytosol] | several | - | k141_130_68 | -
PA180abcpp: Phosphatidate transport via ABC system (n-C18:0, periplasm) | ATP [cytosol] + H2O [cytosol] + 1,2-dioctadecanoyl-sn-glycerol 3-phosphate [cytosol] -> ADP [cytosol] + H+ [cytosol] + 1,2-dioctadecanoyl-sn-glycerol 3-phosphate [periplasm] + Phosphate [cytosol] | several | - | k141_130_68 | -
PA181abcpp: Phosphatidate transport via ABC system (n-C18:1, periplasm) | ATP [cytosol] + H2O [cytosol] + 1,2-dioctadec-11-enoyl-sn-glycerol 3-phosphate [cytosol] -> ADP [cytosol] + H+ [cytosol] + 1,2-dioctadec-11-enoyl-sn-glycerol 3-phosphate [periplasm] + Phosphate [cytosol] | several | - | k141_130_68 | -
PE120abcpp: Phosphatidylethanolamine transport via ABC system (n-C12:0, periplasm) | ATP [cytosol] + H2O [cytosol] + Phosphatidylethanolamine (didodecanoyl, n-C12:0) [cytosol] -> ADP [cytosol] + H+ [cytosol] + Phosphatidylethanolamine (didodecanoyl, n-C12:0) [periplasm] + Phosphate [cytosol] | several | - | k141_130_68 | -
PE140abcpp: Phosphatidylethanolamine transport via ABC system (n-C14:0, periplasm) | ATP [cytosol] + H2O [cytosol] + Phosphatidylethanolamine (ditetradecanoyl, n-C14:0) [cytosol] -> ADP [cytosol] + H+ [cytosol] + Phosphatidylethanolamine (ditetradecanoyl, n-C14:0) [periplasm] + Phosphate [cytosol] | several | - | k141_130_68 | -
PE141abcpp: Phosphatidylethanolamine transport via ABC system (n-C14:1, periplasm) | ATP [cytosol] + H2O [cytosol] + Phosphatidylethanolamine (ditetradec-7-enoyl, n-C14:1) [cytosol] -> ADP [cytosol] + H+ [cytosol] + Phosphatidylethanolamine (ditetradec-7-enoyl, n-C14:1) [periplasm] + Phosphate [cytosol] | several | - | k141_130_68 | -
PE160abcpp: Phosphatidylethanolamine transport via ABC system (n-C16:0, periplasm) | ATP [cytosol] + H2O [cytosol] + Phosphatidylethanolamine (dihexadecanoyl, n-C16:0) [cytosol] -> ADP [cytosol] + H+ [cytosol] + Phosphatidylethanolamine (dihexadecanoyl, n-C16:0) [periplasm] + Phosphate [cytosol] | several | - | k141_130_68 | -
PE161abcpp: Phosphatidylethanolamine transport via ABC system (n-C16:1, periplasm) | ATP [cytosol] + H2O [cytosol] + Phosphatidylethanolamine (dihexadec-9enoyl, n-C16:1) [cytosol] -> ADP [cytosol] + H+ [cytosol] + Phosphatidylethanolamine (dihexadec-9enoyl, n-C16:1) [periplasm] + Phosphate [cytosol] | several | - | k141_130_68 | -
PE181abcpp: Phosphatidylethanolamine transport via ABC system (n-C18:1, periplasm) | ATP [cytosol] + H2O [cytosol] + Phosphatidylethanolamine (dioctadec-11-enoyl, n-C18:1) [cytosol] -> ADP [cytosol] + H+ [cytosol] + Phosphatidylethanolamine (dioctadec-11-enoyl, n-C18:1) [periplasm] + Phosphate [cytosol] | several | - | k141_130_68 | -
PG120abcpp: Phosphatidylglycerol transport via ABC system (n-C12:0, periplasm) | ATP [cytosol] + H2O [cytosol] + Phosphatidylglycerol (didodecanoyl, n-C12:0) [cytosol] -> ADP [cytosol] + H+ [cytosol] + Phosphatidylglycerol (didodecanoyl, n-C12:0) [periplasm] + Phosphate [cytosol] | several | - | k141_130_68 | -
PG140abcpp: Phosphatidylglycerol transport via ABC system (n-C14:0, periplasm) | ATP [cytosol] + H2O [cytosol] + Phosphatidylglycerol (ditetradecanoyl, n-C14:0) [cytosol] -> ADP [cytosol] + H+ [cytosol] + Phosphatidylglycerol (ditetradecanoyl, n-C14:0) [periplasm] + Phosphate [cytosol] | several | - | k141_130_68 | -
PG141abcpp: Phosphatidylglycerol transport via ABC system (n-C14:1, periplasm) | ATP [cytosol] + H2O [cytosol] + Phosphatidylglycerol (ditetradec-7-enoyl, n-C14:1) [cytosol] -> ADP [cytosol] + H+ [cytosol] + Phosphatidylglycerol (ditetradec-7-enoyl, n-C14:1) [periplasm] + Phosphate [cytosol] | several | - | k141_130_68 | -
PG160abcpp: Phosphatidylglycerol transport via ABC system (n-C16:0, periplasm) | ATP [cytosol] + H2O [cytosol] + Phosphatidylglycerol (dihexadecanoyl, n-C16:0) [cytosol] -> ADP [cytosol] + H+ [cytosol] + Phosphatidylglycerol (dihexadecanoyl, n-C16:0) [periplasm] + Phosphate [cytosol] | several | - | k141_130_68 | -
PG161abcpp: Phosphatidylglycerol transport via ABC system (n-C16:1, periplasm) | ATP [cytosol] + H2O [cytosol] + Phosphatidylglycerol (dihexadec-9-enoyl, n-C16:1) [cytosol] -> ADP [cytosol] + H+ [cytosol] + Phosphatidylglycerol (dihexadec-9-enoyl, n-C16:1) [periplasm] + Phosphate [cytosol] | several | - | k141_130_68 | -
PG180abcpp: Phosphatidylglycerol transport via ABC system (n-C18:0, periplasm) | ATP [cytosol] + H2O [cytosol] + Phosphatidylglycerol (dioctadecanoyl, n-C18:0) [cytosol] -> ADP [cytosol] + H+ [cytosol] + Phosphatidylglycerol (dioctadecanoyl, n-C18:0) [periplasm] + Phosphate [cytosol] | several | - | k141_130_68 | -
PG181abcpp: Phosphatidylglycerol transport via ABC system (n-C18:1, periplasm) | ATP [cytosol] + H2O [cytosol] + Phosphatidylglycerol (dioctadec-11-enoyl, n-C18:1) [cytosol] -> ADP [cytosol] + H+ [cytosol] + Phosphatidylglycerol (dioctadec-11-enoyl, n-C18:1) [periplasm] + Phosphate [cytosol] | several | - | k141_130_68 | -
PGP120abcpp: Phosphatidylglycerophosphate transport via ABC system (n-C12:0, periplasm) | ATP [cytosol] + H2O [cytosol] + Phosphatidylglycerophosphate (didodecanoyl, n-C12:0) [cytosol] -> ADP [cytosol] + H+ [cytosol] + Phosphatidylglycerophosphate (didodecanoyl, n-C12:0) [periplasm] + Phosphate [cytosol] | several | - | k141_130_68 | -
PGP140abcpp: Phosphatidylglycerophosphate transport via ABC system (n-C14:0, periplasm) | ATP [cytosol] + H2O [cytosol] + Phosphatidylglycerophosphate (ditetradecanoyl, n-C14:0) [cytosol] -> ADP [cytosol] + H+ [cytosol] + Phosphatidylglycerophosphate (ditetradecanoyl, n-C14:0) [periplasm] + Phosphate [cytosol] | several | - | k141_130_68 | -
PGP141abcpp: Phosphatidylglycerophosphate transport via ABC system (n-C14:1, periplasm) | ATP [cytosol] + H2O [cytosol] + Phosphatidylglycerophosphate (ditetradec-7-enoyl, n-C14:1) [cytosol] -> ADP [cytosol] + H+ [cytosol] + Phosphatidylglycerophosphate (ditetradec-7-enoyl, n-C14:1) [periplasm] + Phosphate [cytosol] | several | - | k141_130_68 | -
PGP160abcpp: Phosphatidylglycerophosphate transport via ABC system (n-C16:0, periplasm) | ATP [cytosol] + H2O [cytosol] + Phosphatidylglycerophosphate (dihexadecanoyl, n-C16:0) [cytosol] -> ADP [cytosol] + H+ [cytosol] + Phosphatidylglycerophosphate (dihexadecanoyl, n-C16:0) [periplasm] + Phosphate [cytosol] | several | - | k141_130_68 | -
PGP161abcpp: Phosphatidylglycerophosphate transport via ABC system (n-C16:1, periplasm) | ATP [cytosol] + H2O [cytosol] + Phosphatidylglycerophosphate (dihexadec-9-enoyl, n-C16:1) [cytosol] -> ADP [cytosol] + H+ [cytosol] + Phosphatidylglycerophosphate (dihexadec-9-enoyl, n-C16:1) [periplasm] + Phosphate [cytosol] | several | - | k141_130_68 | -
PGP180abcpp: Phosphatidylglycerophosphate transport via ABC system (n-C18:0, periplasm) | ATP [cytosol] + H2O [cytosol] + Phosphatidylglycerophosphate (dioctadecanoyl, n-C18:0) [cytosol] -> ADP [cytosol] + H+ [cytosol] + Phosphatidylglycerophosphate (dioctadecanoyl, n-C18:0) [periplasm] + Phosphate [cytosol] | several | - | k141_130_68 | -
PGP181abcpp: Phosphatidylglycerophosphate transport via ABC system (n-C18:1, periplasm) | ATP [cytosol] + H2O [cytosol] + Phosphatidylglycerophosphate (dioctadec-11-enoyl, n-C18:1) [cytosol] -> ADP [cytosol] + H+ [cytosol] + Phosphatidylglycerophosphate (dioctadec-11-enoyl, n-C18:1) [periplasm] + Phosphate [cytosol] | several | - | k141_130_68 | -
PIt7ipp: Phosphate transport in via three Na+ symporter (periplasm) | 3 Sodium [periplasm] + Phosphate [periplasm] -> 3 Sodium [cytosol] + Phosphate [cytosol] | several | - | k141_90_21 | -
PPA_1pp: Inorganic diphosphatase (one proton translocation) (periplasm) | H2O [cytosol] + Diphosphate [cytosol] -> H+ [periplasm] + 2 Phosphate [cytosol] | several | 3.6.1.1 | k141_130_118 | -
PROGLYabcpp: L-Prolinylglycine (Pro-Gly) transport via ABC system (periplasm) | ATP [cytosol] + H2O [cytosol] + L-Prolinylglycine [periplasm] -> ADP [cytosol] + H+ [cytosol] + Phosphate [cytosol] + L-Prolinylglycine [cytosol] | several | - | k141_143_9 | -
PROabcpp: L-proline transport via ABC system (periplasm) | ATP [cytosol] + H2O [cytosol] + L-Proline [periplasm] -> ADP [cytosol] + H+ [cytosol] + Phosphate [cytosol] + L-Proline [cytosol] | several | - | k141_119_9 or k141_139_21 or k141_57_102 or (k141_119_10 and k141_119_9) or (k141_119_10 and k141_119_11 and k141_119_9) | -
PTRCabcpp: Putrescine transport via ABC system (periplasm) | ATP [cytosol] + H2O [cytosol] + Putrescine [periplasm] -> ADP [cytosol] + H+ [cytosol] + Phosphate [cytosol] + Putrescine [cytosol] | several | 3.6.3.31 | k141_1_19 or (k141_133_101 and k141_1_17) or (k141_1_17 and k141_1_19) or (k141_1_18 and k141_1_19) or (k141_133_101 and k141_1_17 and k141_1_18) or (k141_1_17 and k141_1_18 and k141_1_19) | -
PTRCt2pp: Putrescine transport in via proton symport | H+ [periplasm] + Putrescine [periplasm] -> H+ [cytosol] + Putrescine [cytosol] | several | - | k141_54_128 | -
P_XYLtpp: P methyltoluene passive diffusion | P-methyltoluene [periplasm] -> P-methyltoluene [cytosol] | several | - | - | -
RHA50tpp: R 3 Hydroxy acid transport diffusion C50   periplasm | 3 Hydroxypentanoic acid [periplasm] <-> 3 Hydroxypentanoic acid [cytosol] | several | - | - | -
RHA70tpp: R 3 Hydroxy acid transport diffusion C70   periplasm | 3 hydroxyheptanoic acid [periplasm] <-> 3 hydroxyheptanoic acid [cytosol] | several | - | - | -
RHAP50tpp: R 3 Hydroxyphenyl acid transport diffusion C50   periplasm | 3 Hydroxy 5 phenylpentanoic acic [periplasm] <-> 3 Hydroxy 5 phenylpentanoic acic [cytosol] | several | - | - | -
RHAP60tpp: R 3 Hydroxyphenyl acid transport diffusion C60   periplasm | 3 Hydroxy 6 phenylhexanoic acid [periplasm] <-> 3 Hydroxy 6 phenylhexanoic acid [cytosol] | several | - | - | -
RHAP70tpp: R 3 Hydroxyphenyl acid transport diffusion C70   periplasm | 3 Hydroxy 7 phenylheptanoic acid [periplasm] <-> 3 Hydroxy 7 phenylheptanoic acid [cytosol] | several | - | - | -
RHAP80tpp: R 3 Hydroxyphenyl acid transport diffusion C80   periplasm | 3 Hydroxy 8 phenyloctanoic acid [periplasm] <-> 3 Hydroxy 8 phenyloctanoic acid [cytosol] | several | - | - | -
RIBabcpp: D-ribose transport via ABC system (periplasm) | ATP [cytosol] + H2O [cytosol] + D-Ribose [periplasm] -> ADP [cytosol] + H+ [cytosol] + Phosphate [cytosol] + D-Ribose [cytosol] | several | 3.6.3.17 | k141_110_28 or k141_134_5 or (k141_110_28 and k141_119_7) | -
SALCHS4abcpp: Salmochelin S4 transport via ABC system periplasm | ATP [cytosol] + H2O [cytosol] + Salmochelin-S4 [cytosol] -> ADP [cytosol] + H+ [cytosol] + Phosphate [cytosol] + Salmochelin-S4 [periplasm] | several | - | k141_4_6 or k141_4_7 | -
SALCHSXtpp: Salmochelin SX facilitated transport periplasm | Salmochelin-SX [periplasm] <-> Salmochelin-SX [cytosol] | several | - | - | -
SO3abcpp: Sulfite transport via ABC system (periplasm) | ATP [cytosol] + H2O [cytosol] + Sulfite [periplasm] -> ADP [cytosol] + H+ [cytosol] + Phosphate [cytosol] + Sulfite [cytosol] | several | - | k141_80_31 | -
SO4t4pp_1: Sulfate transport via sodium symport | Sodium [periplasm] + Sulfate [periplasm] -> Sodium [cytosol] + Sulfate [cytosol] | several | - | k141_133_61 | -
SUCptspp: Sucrose transport via PEP:Pyr  (periplasm) | Phosphoenolpyruvate [cytosol] + Sucrose [periplasm] -> Pyruvate [cytosol] + Sucrose 6-phosphate [cytosol] | several | - | k141_143_156 | -
TARTt2_3pp: D-tartrate transport via proton symport (3 H) (periplasm) | 3 H+ [periplasm] + D-tartrate [periplasm] -> 3 H+ [cytosol] + D-tartrate [cytosol] | several | - | k141_53_38 | -
THMDt2pp: Thymidine transport in via proton symport (periplasm) | H+ [periplasm] + Thymidine [periplasm] -> H+ [cytosol] + Thymidine [cytosol] | several | - | k141_43_50 | -
THRabcpp: L-threonine transport via ABC system (periplasm) | ATP [cytosol] + H2O [cytosol] + L-Threonine [periplasm] -> ADP [cytosol] + H+ [cytosol] + Phosphate [cytosol] + L-Threonine [cytosol] | several | - | k141_80_29 or (k141_110_28 and k141_80_29) or (k141_80_29 and k141_89_30) | -
TNTtpp: Trinitrotoluene transport via diffusion  periplasm to cytosol  irreversible | 2 4 6 Trinitrotoluene [periplasm] -> 2 4 6 Trinitrotoluene [cytosol] | several | - | - | -
TOLtpp: Toluene transport via diffusion | Toluene [periplasm] -> Toluene [cytosol] | several | - | - | -
TREptspp: Trehalose transport via PEP:Pyr PTS (periplasm) | Phosphoenolpyruvate [cytosol] + Trehalose [periplasm] -> Pyruvate [cytosol] + Alpha,alpha'-Trehalose 6-phosphate [cytosol] | several | 2.7.1.69 | k141_143_156 | -
TTRCYCt2pp: Tetracycline transport | H+ [periplasm] + Tetracycline [periplasm] -> H+ [cytosol] + Tetracycline [cytosol] | several | - | - | -
UHBZ1t_pp: UHBZ1t LPAREN pp RPAREN | 4-Hydroxybenzoate [periplasm] + H+ [periplasm] -> 4-Hydroxybenzoate [cytosol] + H+ [cytosol] | several | - | k141_68_34 | -
URAt2pp: Uracil transport in via proton symport (periplasm) | H+ [periplasm] + Uracil [periplasm] -> H+ [cytosol] + Uracil [cytosol] | several | - | k141_14_8 or k141_71_45 | -
UREAtpp: Urea transport via facilitate diffusion (periplasm) | Urea [periplasm] <-> Urea [cytosol] | several | - | - | -
URIt2pp: Uridine transport in via proton symport (periplasm) | H+ [periplasm] + Uridine [periplasm] -> H+ [cytosol] + Uridine [cytosol] | several | - | k141_43_50 | -
VALabcpp: L-valine transport via ABC system (periplasm) | ATP [cytosol] + H2O [cytosol] + L-Valine [periplasm] -> ADP [cytosol] + H+ [cytosol] + Phosphate [cytosol] + L-Valine [cytosol] | several | - | k141_57_102 or k141_80_29 or (k141_110_28 and k141_80_29) or (k141_139_21 and k141_80_29) or (k141_80_29 and k141_89_30) | -
XANt2pp: Xanthine transport in via proton symport (periplasm) | H+ [periplasm] + Xanthine [periplasm] -> H+ [cytosol] + Xanthine [cytosol] | several | - | k141_14_8 or k141_71_45 | -
XTSNt2rpp: Xanthosine transport via proton symport (periplasm) | H+ [periplasm] + Xanthosine [periplasm] -> H+ [cytosol] + Xanthosine [cytosol] | several | - | k141_43_50 | -
XYLt2pp: D-xylose transport in via proton symport (periplasm) | H+ [periplasm] + D-Xylose [periplasm] -> H+ [cytosol] + D-Xylose [cytosol] | several | - | k141_10_46 or k141_123_4 or k141_73_66 | -
AI2abcpp: Autoinducer-2 ABC transporter | ATP [cytosol] + H2O [cytosol] + (2R,4S)-2-methyl-2,3,3,4-tetrahydroxytetrahydrofuran [periplasm] -> ADP [cytosol] + H+ [cytosol] + (2R,4S)-2-methyl-2,3,3,4-tetrahydroxytetrahydrofuran [cytosol] + Phosphate [cytosol] | several | - | k141_110_28 | -
AI2tpp: Quorum signal AI-2 exporter | (2R,4S)-2-methyl-2,3,3,4-tetrahydroxytetrahydrofuran [cytosol] -> (2R,4S)-2-methyl-2,3,3,4-tetrahydroxytetrahydrofuran [periplasm] | several | - | - | -
CD2t4pp: Cadmium (Cd+2) transport out via proton antiport (periplasm) | Cadmium [cytosol] + H+ [periplasm] + Potassium [periplasm] -> Cadmium [periplasm] + H+ [cytosol] + Potassium [cytosol] | several | - | (k141_71_27 and k141_71_29) or (k141_96_22 and k141_96_23) or (k141_71_27 and k141_71_29 and k141_82_45) or (k141_82_45 and k141_96_22 and k141_96_23) | -
NH4t4pp: Ammonium transport out via K+ antiport (periplasm) | Potassium [cytosol] + Ammonium [periplasm] -> Potassium [periplasm] + Ammonium [cytosol] | several | - | k141_110_48 | -
COBALTt4pp: Cobalt transport out via proton antiporter (periplasm) | Co2+ [cytosol] + H+ [periplasm] + Potassium [periplasm] -> Co2+ [periplasm] + H+ [cytosol] + Potassium [cytosol] | several | - | (k141_71_27 and k141_71_29) or (k141_96_22 and k141_96_23) or (k141_71_27 and k141_71_29 and k141_82_45) or (k141_82_45 and k141_96_22 and k141_96_23) | -
FE2t4pp: Iron(II) transport out via antiport (periplasm) | Fe2+ [cytosol] + H+ [periplasm] + Potassium [periplasm] -> Fe2+ [periplasm] + H+ [cytosol] + Potassium [cytosol] | several | - | (k141_71_27 and k141_71_29) or (k141_96_22 and k141_96_23) or (k141_71_27 and k141_71_29 and k141_82_45) or (k141_82_45 and k141_96_22 and k141_96_23) | -
FE2Gabcpp: Iron (II) transport via ABC system (GTP) (periplasm) | Fe2+ [periplasm] + GTP [cytosol] + H2O [cytosol] -> Fe2+ [cytosol] + GDP [cytosol] + H+ [cytosol] + Phosphate [cytosol] | several | - | k141_16_23 | -
HKtpp: H+/K+ gastric/non-gastric P-ATPase and ABC ATPase (periplasm) | ATP [cytosol] + H2O [cytosol] + Potassium [periplasm] -> ADP [cytosol] + H+ [periplasm] + Potassium [cytosol] + Phosphate [cytosol] | several | 3.6.3.10, 3.6.3.12 | k141_148_13 and k141_148_14 and k141_148_15 | -
NI2t4pp: Nickel transport out via antiport (periplasm) | H+ [periplasm] + Potassium [periplasm] + Nickel [cytosol] -> H+ [cytosol] + Potassium [cytosol] + Nickel [periplasm] | several | - | (k141_71_27 and k141_71_29) or (k141_96_22 and k141_96_23) or (k141_71_27 and k141_71_29 and k141_82_45) or (k141_82_45 and k141_96_22 and k141_96_23) | -
ZN2t4pp: Zinc transport out via antiport (periplasm) | H+ [periplasm] + Potassium [periplasm] + Zinc [cytosol] -> H+ [cytosol] + Potassium [cytosol] + Zinc [periplasm] | several | - | (k141_71_27 and k141_71_29) or (k141_96_22 and k141_96_23) or (k141_71_27 and k141_71_29 and k141_82_45) or (k141_82_45 and k141_96_22 and k141_96_23) | -
CRNDabcpp: D-carnitine transport via ABC system (periplasm) | ATP [cytosol] + D-Carnitine [periplasm] + H2O [cytosol] -> ADP [cytosol] + D-Carnitine [cytosol] + H+ [cytosol] + Phosphate [cytosol] | several | - | (k141_119_10 and k141_119_9) or (k141_119_10 and k141_119_11 and k141_119_9) | -
CRNt8pp: L-carnitine/D-carnitine antiporter (periplasm) | D-Carnitine [cytosol] + L-Carnitine [periplasm] -> D-Carnitine [periplasm] + L-Carnitine [cytosol] | several | - | - | -
CRO4abcpp: Chromate transport via ABC system (periplasm) | ATP [cytosol] + Chromate [periplasm] + H2O [cytosol] -> ADP [cytosol] + Chromate [cytosol] + H+ [cytosol] + Phosphate [cytosol] | several | - | k141_80_31 | -
CRO4t3pp: Chromate transport out via proton antiport (cytoplasm to periplasm) | Chromate [cytosol] + H+ [periplasm] -> Chromate [periplasm] + H+ [cytosol] | several | - | k141_119_24 | -
CYSabc2pp: L-cysteine export via ABC system (cytoplasm to periplasm) | ATP [cytosol] + L-Cysteine [cytosol] + H2O [cytosol] -> ADP [cytosol] + L-Cysteine [periplasm] + H+ [cytosol] + Phosphate [cytosol] | several | 3.6.3.21 | (k141_130_68 and k141_27_86) or (k141_143_9 and k141_27_86) or (k141_143_9 and k141_4_7) | -
CYSabcpp: L-cysteine uptake via ABC system (periplasm) | ATP [cytosol] + L-Cysteine [periplasm] + H2O [cytosol] -> ADP [cytosol] + L-Cysteine [cytosol] + H+ [cytosol] + Phosphate [cytosol] | several | 3.6.3.21 | k141_130_107 or k141_80_31 | -
DARBt2rpp: D-arabinose transport via proton symport (periplasm) | D Arabinose [periplasm] + H+ [periplasm] -> D Arabinose [cytosol] + H+ [cytosol] | several | - | k141_123_4 | -
DARBt3ipp: D-arabinose transport via proton antiport (periplasm) | D Arabinose [cytosol] + H+ [periplasm] -> D Arabinose [periplasm] + H+ [cytosol] | several | - | - | -
GLYBabcpp: Glycine betaine transport via ABC system (periplasm) | ATP [cytosol] + Glycine betaine [periplasm] + H2O [cytosol] -> ADP [cytosol] + Glycine betaine [cytosol] + H+ [cytosol] + Phosphate [cytosol] | several | - | k141_119_9 or (k141_119_10 and k141_119_9) or (k141_119_10 and k141_119_11 and k141_119_9) | -
GLYBt3pp: Glycine betaine transport via proton antiport (periplasm) | Glycine betaine [cytosol] + H+ [periplasm] -> Glycine betaine [periplasm] + H+ [cytosol] | several | - | - | -
GTHRDabc2pp: Glutathione export via ABC system (cytoplasm to periplasm) | ATP [cytosol] + Reduced glutathione [cytosol] + H2O [cytosol] -> ADP [cytosol] + Reduced glutathione [periplasm] + H+ [cytosol] + Phosphate [cytosol] | several | - | k141_4_7 or (k141_130_68 and k141_27_86) or (k141_143_9 and k141_27_86) or (k141_143_9 and k141_4_7) | -
GTHRDabcpp: Reduced glutathione via ABC system (periplasm) | ATP [cytosol] + Reduced glutathione [periplasm] + H2O [cytosol] -> ADP [cytosol] + Reduced glutathione [cytosol] + H+ [cytosol] + Phosphate [cytosol] | several | - | k141_48_79 | -
LYSabcpp: L-lysine transport via ABC system (periplasm) | ATP [cytosol] + H2O [cytosol] + L-Lysine [periplasm] -> ADP [cytosol] + H+ [cytosol] + L-Lysine [cytosol] + Phosphate [cytosol] | several | 3.6.3.21 | k141_130_107 or k141_27_1 or k141_57_102 or k141_80_31 | -
LYSt3pp: L-lysine transport out via proton antiport (cytoplasm to periplasm) | H+ [periplasm] + L-Lysine [cytosol] -> H+ [cytosol] + L-Lysine [periplasm] | several | - | k141_2_4 | -
MN2tipp: Manganese transport in via permease (no H+) | Manganese [cytosol] -> Manganese [periplasm] | several | - | k141_115_14 | -
MNt2pp: Manganese (Mn+2) transport in via proton symport (periplasm) | H+ [periplasm] + Manganese [periplasm] -> H+ [cytosol] + Manganese [cytosol] | several | - | k141_143_171 or (k141_54_81 and k141_89_30) | -
PHEME2abcpp: Protoheme transport via ABC system  periplasm to cytosol | ATP [cytosol] + H2O [cytosol] + Protoheme [periplasm] -> ADP [cytosol] + H+ [cytosol] + Protoheme [cytosol] + Phosphate [cytosol] | several | - | k141_100_3 and k141_44_7 | -
PHEMEabcpp: Protoheme transport via ABC system (periplasm) | ATP [cytosol] + H2O [cytosol] + Protoheme [cytosol] -> ADP [cytosol] + H+ [cytosol] + Protoheme [periplasm] + Phosphate [cytosol] | several | 3.6.3.41 | k141_133_101 or k141_48_79 | -
SPMDabcpp: Spermidine transport via ABC system (periplasm) | ATP [cytosol] + H2O [cytosol] + Spermidine [periplasm] -> ADP [cytosol] + H+ [cytosol] + Phosphate [cytosol] + Spermidine [cytosol] | several | 3.6.3.31 | k141_1_19 or (k141_1_17 and k141_1_19) or (k141_1_18 and k141_1_19) or (k141_1_17 and k141_1_18 and k141_1_19) | -
SPMDt3pp: Spermidine transport out via proton antiport (periplasm) | H+ [periplasm] + Spermidine [cytosol] -> H+ [cytosol] + Spermidine [periplasm] | several | - | - | -